Cell Wall/Membrane/Envelope Metabolism in an organism or community that the file does not name
Subsystem of SRR9219842.asm1 (Gibbons-Lab/2021_microbiome_course_data), a genome-scale metabolic model of an organism or community that the file does not name. It holds 3 reactions and 3 genes.
The model file names no subsystems; reactions are grouped by the subsystem or pathway that their identifiers have in BiGG, VMH, KEGG or MetaCyc, so a group may be only a fragment of its pathway.

1. Myo-inositol 1-phosphatase (MI1PP_1)
   H2O + 1D-myo-Inositol 1-phosphate -> Myo-Inositol + Phosphate  (cytosol)
   Genes: k141_720_127

2. UDP-N-acetylglucosamine diphosphorylase (UAGDP_1)
   N-Acetyl-D-glucosamine 1-phosphate + UTP + H+ -> Diphosphate + UDP-N-acetyl-D-glucosamine  (cytosol)
   Genes: k141_605_69

3. UDP-N-acetylglucosamine 1-carboxyvinyltransferase (UAGCVT_1)
   Phosphoenolpyruvate + UDP-N-acetyl-D-glucosamine -> Phosphate + UDP-N-acetyl-3-O-(1-carboxyvinyl)-D-glucosamine  (cytosol)
   Genes: k141_402_217